# Metabolic pathways - Nocardioides anomalus (part 5 of 8)
KEGG pathway nano01100
Organism: Nocardioides anomalus (Prokaryotes > Bacteria > Actinomycetota > Nocardioides)
The steps and any description are KEGG's general ones. This genome's genes are matched to them by orthology.
Only part of this genome's gene assignments is listed here.

## Further reactions
OPC8-CoA <=> trans-2-Enoyl-OPC8-CoA. OPC8-CoA + FAD <=> trans-2-Enoyl-OPC8-CoA + FADH2 (R07888, EC 1.3.3.6). Catalysed by acyl-CoA oxidase: G5V58_24700.
3-Oxo-OPC8-CoA <=> OPC6-CoA. OPC6-CoA + Acetyl-CoA <=> CoA + 3-Oxo-OPC8-CoA (R07891, EC 2.3.1.16). Catalysed by acetyl-CoA acyltransferase: G5V58_09840, G5V58_09910, G5V58_19080, G5V58_19185, G5V58_22635.
OPC6-CoA <=> trans-2-Enoyl-OPC6-CoA. OPC6-CoA + FAD <=> trans-2-Enoyl-OPC6-CoA + FADH2 (R07892, EC 1.3.3.6). Catalysed by acyl-CoA oxidase: G5V58_24700.
3-Oxo-OPC6-CoA <=> OPC4-CoA. OPC4-CoA + Acetyl-CoA <=> CoA + 3-Oxo-OPC6-CoA (R07895, EC 2.3.1.16). Catalysed by acetyl-CoA acyltransferase: G5V58_09840, G5V58_09910, G5V58_19080, G5V58_19185, G5V58_22635.
OPC4-CoA <=> trans-2-Enoyl-OPC4-CoA. OPC4-CoA + FAD <=> trans-2-Enoyl-OPC4-CoA + FADH2 (R07896, EC 1.3.3.6). Catalysed by acyl-CoA oxidase: G5V58_24700.
3-Oxo-OPC4-CoA <=> (+)-7-Isojasmonic acid CoA. (+)-7-Isojasmonic acid CoA + Acetyl-CoA <=> CoA + 3-Oxo-OPC4-CoA (R07899, EC 2.3.1.16). Catalysed by acetyl-CoA acyltransferase: G5V58_09840, G5V58_09910, G5V58_19080, G5V58_19185, G5V58_22635.
(2S)-Ethylmalonyl-CoA <=> (2R)-Ethylmalonyl-CoA (R09979, EC 5.1.99.1). Catalysed by methylmalonyl-CoA/ethylmalonyl-CoA epimerase: mce.
(2R)-Ethylmalonyl-CoA <=> (2S)-Methylsuccinyl-CoA (R09292, EC 5.4.99.63). Catalysed by ethylmalonyl-CoA mutase: G5V58_14510.
2-Oxoglutarate <=> L-Glutamate. L-Glutamate + NADP+ + H2O <=> 2-Oxoglutarate + Ammonia + NADPH + H+ (R00248, EC 1.4.1.13). Catalysed by glutamate synthase (NADPH) large chain: gltB (G5V58_07395); glutamate synthase (NADPH) small chain: G5V58_07400.
D-Erythrose 4-phosphate + Glycerone phosphate <=> Sedoheptulose 1,7-bisphosphate. Sedoheptulose 1,7-bisphosphate <=> Glycerone phosphate + D-Erythrose 4-phosphate (R01829, EC 4.1.2.13). Catalysed by fructose-bisphosphate aldolase, class II: fbaA.
5'-Methylthioadenosine <=> S-Methyl-5-thio-D-ribose 1-phosphate. 5'-Methylthioadenosine + Orthophosphate <=> Adenine + S-Methyl-5-thio-D-ribose 1-phosphate (R01402, EC 2.4.2.28). Catalysed by 5'-methylthioadenosine phosphorylase: G5V58_13080; purine-nucleoside/S-methyl-5'-thioadenosine phosphorylase / adenosine deaminase: G5V58_07210.
Cobalt-sirohydrochlorin <=> Cobalt-factor III. Cobalt-sirohydrochlorin + S-Adenosyl-L-methionine <=> Cobalt-factor III + S-Adenosyl-L-homocysteine (R05808, EC 2.1.1.151). Catalysed by precorrin-2 C20-methyltransferase / precorrin-3B C17-methyltransferase: G5V58_13455.
Cobalt-precorrin 4 <=> Cobalt-precorrin 5A. Cobalt-precorrin 4 + S-Adenosyl-L-methionine <=> Cobalt-precorrin 5A + S-Adenosyl-L-homocysteine (R05810, EC 2.1.1.271). Catalysed by precorrin-4/cobalt-precorrin-4 C11-methyltransferase: cobM.
Cobalt-precorrin 6 <=> Cobalt-dihydro-precorrin 6. Cobalt-precorrin 6 + NADH + H+ <=> Cobalt-dihydro-precorrin 6 + NAD+ (R05812, EC 1.3.1.106). Catalysed by precorrin-6A/cobalt-precorrin-6A reductase: G5V58_13395.
Cobalt-dihydro-precorrin 6 <=> Cobalt-precorrin 7. Cobalt-dihydro-precorrin 6 + S-Adenosyl-L-methionine <=> Cobalt-precorrin 7 + S-Adenosyl-L-homocysteine + CO2 (R07774, EC 2.1.1.196). Catalysed by precorrin-6B C5,15-methyltransferase / cobalt-precorrin-6B C5,C15-methyltransferase: cbiE.
Cobalt-precorrin 7 <=> Cobalt-precorrin 8. Cobalt-precorrin 7 + S-Adenosyl-L-methionine <=> Cobalt-precorrin 8 + S-Adenosyl-L-homocysteine (R07775, EC 2.1.1.289). Catalysed by precorrin-6B C5,15-methyltransferase / cobalt-precorrin-6B C5,C15-methyltransferase: cbiE.
Cobalt-precorrin 8 <=> Cobyrinate (R05814, EC 5.4.99.60). Catalysed by precorrin-8X/cobalt-precorrin-8 methylmutase: G5V58_13460.
Geranylgeranyl diphosphate <=> Prephytoene diphosphate. 2 Geranylgeranyl diphosphate <=> Diphosphate + Prephytoene diphosphate (R02065, EC 2.5.1.32). Catalysed by 15-cis-phytoene synthase: G5V58_16735.
Prephytoene diphosphate <=> 15-cis-Phytoene. Prephytoene diphosphate <=> Diphosphate + 15-cis-Phytoene (R04218, EC 2.5.1.32). Catalysed by 15-cis-phytoene synthase: G5V58_16735.
Chorismate <=> 2-Amino-2-deoxyisochorismate. 2-Amino-2-deoxyisochorismate + L-Glutamate <=> Chorismate + L-Glutamine (R08956, EC 2.6.1.86). Catalysed by 2-amino-4-deoxychorismate synthase: G5V58_23605.
Dolichyl phosphate D-mannose + [Protein]-L-serine <=> (Man)1 (Ser/Thr)1. Dolichyl phosphate D-mannose + [Protein]-L-serine <=> Dolichyl phosphate + G13027 (R07620, EC 2.4.1.109). Catalysed by dolichyl-phosphate-mannose-protein mannosyltransferase: G5V58_00720.
5-Aminopentanoate <=> 5-Oxopentanoate. 5-Aminopentanoate + 2-Oxoglutarate <=> 5-Oxopentanoate + L-Glutamate (R02274, EC 2.6.1.48). Catalysed by 4-aminobutyrate aminotransferase / (S)-3-amino-2-methylpropionate transaminase / 5-aminovalerate transaminase: gabT.
5-Oxopentanoate <=> Glutarate. 5-Oxopentanoate + NAD+ + H2O <=> Glutarate + NADH + H+ (R02401, EC 1.2.1.20). Catalysed by succinate-semialdehyde dehydrogenase / glutarate-semialdehyde dehydrogenase: G5V58_02715, G5V58_03865, G5V58_18690, G5V58_22315, G5V58_25050.
L-2-Aminoadipate <=> 2-Oxoadipate. L-2-Aminoadipate + 2-Oxoglutarate <=> 2-Oxoadipate + L-Glutamate (R01939, EC 2.6.1.39). Catalysed by 2-aminoadipate transaminase: G5V58_22840.
D-Glycerate <=> 2-Phospho-D-glycerate. D-Glycerate + ATP <=> 2-Phospho-D-glycerate + ADP (R08572, EC 2.7.1.165). Catalysed by glycerate 2-kinase: G5V58_06685, G5V58_22490.
Glycolate + Oxygen <=> Glyoxylate + Hydrogen peroxide (R00475, EC 1.1.3.15). Catalysed by glycolate dehydrogenase FAD-linked subunit: G5V58_00065.
Glyoxylate + L-Glutamate <=> 2-Oxoglutarate + Glycine. Glycine + 2-Oxoglutarate <=> Glyoxylate + L-Glutamate (R00372, EC 2.6.1.-). Catalysed by 2-aminoadipate transaminase: G5V58_22840.
Glyoxylate <=> Glycine. L-Alanine + Glyoxylate <=> Pyruvate + Glycine (R00369, EC 2.6.1.-). Catalysed by 2-aminoadipate transaminase: G5V58_22840.
Malonyl-[acp] methyl ester <=> 3-Ketoglutaryl-[acp] methyl ester. Malonyl-[acp] methyl ester + Malonyl-[acyl-carrier protein] <=> 3-Ketoglutaryl-[acp] methyl ester + CO2 + Acyl-carrier protein (R10115, EC 2.3.1.179). Catalysed by 3-oxoacyl-[acyl-carrier-protein] synthase II: fabF.
3-Ketoglutaryl-[acp] methyl ester <=> 3-Hydroxyglutaryl-[acp] methyl ester. 3-Ketoglutaryl-[acp] methyl ester + NADPH + H+ <=> 3-Hydroxyglutaryl-[acp] methyl ester + NADP+ (R10116, EC 1.1.1.100). Catalysed by 3-oxoacyl-[acyl-carrier protein] reductase: G5V58_03305, G5V58_03800, G5V58_03810, G5V58_09170, G5V58_09830, G5V58_10455, G5V58_10485, G5V58_10825, G5V58_12420, G5V58_13960, G5V58_25095.
Glutaryl-[acp] methyl ester <=> 3-Ketopimeloyl-[acp] methyl ester. Glutaryl-[acp] methyl ester + Malonyl-[acyl-carrier protein] <=> 3-Ketopimeloyl-[acp] methyl ester + CO2 + Acyl-carrier protein (R10119, EC 2.3.1.179). Catalysed by 3-oxoacyl-[acyl-carrier-protein] synthase II: fabF.
3-Ketopimeloyl-[acp] methyl ester <=> 3-Hydroxypimeloyl-[acp] methyl ester. 3-Ketopimeloyl-[acp] methyl ester + NADPH + H+ <=> 3-Hydroxypimeloyl-[acp] methyl ester + NADP+ (R10120, EC 1.1.1.100). Catalysed by 3-oxoacyl-[acyl-carrier protein] reductase: G5V58_03305, G5V58_03800, G5V58_03810, G5V58_09170, G5V58_09830, G5V58_10455, G5V58_10485, G5V58_10825, G5V58_12420, G5V58_13960, G5V58_25095.
D-Ribulose 1-phosphate <=> Glycerone phosphate. D-Ribulose 1-phosphate <=> Glycerone phosphate + Glycolaldehyde (R12696, EC 4.1.2.17). Catalysed by L-fuculose-phosphate aldolase: G5V58_18665.
Thiamin monophosphate <=> Thiamin diphosphate. ATP + Thiamin monophosphate <=> ADP + Thiamin diphosphate (R00617, EC 2.7.4.16). Catalysed by thiamine-monophosphate kinase: G5V58_05660.
2-Methoxy-6-all-trans-polyprenyl-1,4-benzoquinol <=> 5-Methoxy-2-methyl-3-(all-trans-polyprenyl)benzene-1,4-diol. S-Adenosyl-L-methionine + 2-Methoxy-6-all-trans-polyprenyl-1,4-benzoquinol <=> S-Adenosyl-L-homocysteine + 5-Methoxy-2-methyl-3-(all-trans-polyprenyl)benzene-1,4-diol (R09737, EC 2.1.1.201). Catalysed by demethylmenaquinone methyltransferase / 2-methoxy-6-polyprenyl-1,4-benzoquinol methylase: G5V58_25305.
UDP-glucose <=> UDP-glucuronate. UDP-glucose + H2O + 2 NAD+ <=> UDP-glucuronate + 2 NADH + 2 H+ (R00286, EC 1.1.1.22). Catalysed by UDPglucose 6-dehydrogenase: G5V58_19495.
Xylitol <=> D-Xylulose. Xylitol + NAD+ <=> D-Xylulose + NADH + H+ (R01896, EC 1.1.1.14). Catalysed by L-iditol 2-dehydrogenase: G5V58_06355, G5V58_11680, G5V58_11740, G5V58_22510.
D-Xylulose <=> D-Xylulose 5-phosphate. ATP + D-Xylulose <=> ADP + D-Xylulose 5-phosphate (R01639, EC 2.7.1.17). Catalysed by xylulokinase: xylB (G5V58_03000).
trans-Cinnamate <=> cis-3-(3-Carboxyethenyl)-3,5-cyclohexadiene-1,2-diol. trans-Cinnamate + Oxygen + NADH + H+ <=> cis-3-(3-Carboxyethenyl)-3,5-cyclohexadiene-1,2-diol + NAD+ (R06783, EC 1.14.12.19). Catalysed by 3-phenylpropionate/trans-cinnamate dioxygenase ferredoxin reductase component: G5V58_19300.
(GlcA)1 (GlcNAc)1 (S)1 <=> (GlcA)1 (GlcNAc)1. G09660 + H2O <=> G02632 + Sulfate (R07819, EC 3.1.6.14). Catalysed by N-acetylglucosamine-6-sulfatase: G5V58_14490.
5,10-Methylenetetrahydromethanopterin <=> 5-Methyl-5,6,7,8-tetrahydromethanopterin. 5,10-Methylenetetrahydromethanopterin + Reduced coenzyme F420 <=> 5-Methyl-5,6,7,8-tetrahydromethanopterin + Coenzyme F420 (R04464, EC 1.5.98.2). Catalysed by 5,10-methylenetetrahydromethanopterin reductase: G5V58_00785, G5V58_03785.
(6Z,9Z,12Z,15Z,18Z,21Z)-Tetracosahexaenoyl-CoA => (2E,6Z,9Z,12Z,15Z,18Z,21Z)-Tetracosaheptaenoyl-CoA. (6Z,9Z,12Z,15Z,18Z,21Z)-Tetracosahexaenoyl-CoA + Oxygen <=> (2E,6Z,9Z,12Z,15Z,18Z,21Z)-Tetracosaheptaenoyl-CoA + Hydrogen peroxide (R07934, EC 1.3.3.6). Catalysed by acyl-CoA oxidase: G5V58_24700.
(6Z,9Z,12Z,15Z,18Z)-Tetracosapentaenoyl-CoA => (2E,6Z,9Z,12Z,15Z,18Z)-Tetracosahexaenoyl-CoA. (6Z,9Z,12Z,15Z,18Z)-Tetracosapentaenoyl-CoA + Oxygen <=> (2E,6Z,9Z,12Z,15Z,18Z)-Tetracosahexaenoyl-CoA + Hydrogen peroxide (R07950, EC 1.3.3.6). Catalysed by acyl-CoA oxidase: G5V58_24700.
Indoleglycerol phosphate <=> Indole. Indoleglycerol phosphate <=> Indole + D-Glyceraldehyde 3-phosphate (R02340, EC 4.2.1.20). Catalysed by tryptophan synthase alpha chain: G5V58_07380; tryptophan synthase beta chain: trpB.
Acetate <=> Acetyl-CoA. ATP + Acetate + CoA <=> AMP + Diphosphate + Acetyl-CoA (R00235, EC 6.2.1.1). Catalysed by acetyl-CoA synthetase: acs (G5V58_20945).
5,10-Methylenetetrahydrofolate <=> 5-Methyltetrahydrofolate. 5-Methyltetrahydrofolate + NAD+ <=> 5,10-Methylenetetrahydrofolate + NADH + H+ (R07168, EC 1.5.1.54). Catalysed by methylenetetrahydrofolate reductase (NADH): metF (G5V58_07055), G5V58_23170.
2-Oxo-3-hydroxy-4-phosphobutanoate <=> O-Phospho-4-hydroxy-L-threonine. O-Phospho-4-hydroxy-L-threonine + 2-Oxoglutarate <=> 2-Oxo-3-hydroxy-4-phosphobutanoate + L-Glutamate (R05085, EC 2.6.1.52). Catalysed by phosphoserine aminotransferase: G5V58_00360.
Pyridoxine phosphate <=> Pyridoxal phosphate. Pyridoxine phosphate + Oxygen <=> Hydrogen peroxide + Pyridoxal phosphate (R00278, EC 1.4.3.5). Catalysed by pyridoxamine 5'-phosphate oxidase: pdxH (G5V58_00405).
Thiamin monophosphate <=> Thiamine. Thiamin monophosphate + H2O <=> Thiamine + Orthophosphate (R02135, EC 3.1.3.1, 3.1.3.100). Catalysed by alkaline phosphatase: phoA; ribosome biogenesis GTPase / thiamine phosphate phosphatase: rsgA (G5V58_14905).
2-trans,6-trans-Farnesal <=> Farnesoic acid. 2-trans,6-trans-Farnesal + NAD+ + H2O <=> Farnesoic acid + NADH + H+ (R08146, EC 1.2.1.3). Catalysed by aldehyde dehydrogenase (NAD+): G5V58_02705, G5V58_09245, G5V58_16190.
3-Ureidopropionate <=> beta-Alanine. 3-Ureidopropionate + H2O <=> beta-Alanine + CO2 + Ammonia (R00905, EC 3.5.1.6). Catalysed by beta-ureidopropionase / N-carbamoyl-L-amino-acid hydrolase: G5V58_24365.
(R)-3-Ureidoisobutyrate <=> (R)-3-Amino-2-methylpropanoate. (R)-3-Ureidoisobutyrate + H2O <=> (R)-3-Amino-2-methylpropanoate + CO2 + Ammonia (R04666, EC 3.5.1.6). Catalysed by beta-ureidopropionase / N-carbamoyl-L-amino-acid hydrolase: G5V58_24365.
L-Threonine <=> 2-Oxobutanoate. L-Threonine <=> 2-Oxobutanoate + Ammonia (R00996, EC 4.3.1.19). Catalysed by threonine dehydratase: G5V58_17545.
(Gal)1 (GlcNAc)2 (S)2 <=> (Gal)1 (GlcNAc)2 (S)1. G13073 + H2O <=> G13074 + Sulfate (R07808, EC 3.1.6.14). Catalysed by N-acetylglucosamine-6-sulfatase: G5V58_14490.
6-Amino-6-deoxyfutalosine <=> Futalosine. 6-Amino-6-deoxyfutalosine + H2O <=> Futalosine + Ammonia (R10695, EC 3.5.4.40). Catalysed by aminodeoxyfutalosine deaminase: G5V58_04205.
Very-long-chain acyl-CoA <=> Very-long-chain alpha-carboxyacyl-CoA. ATP + Very-long-chain acyl-CoA + HCO3- <=> ADP + Orthophosphate + Very-long-chain alpha-carboxyacyl-CoA (R13256, EC 6.4.1.-). Catalysed by acetyl-CoA/propionyl-CoA/long-chain acyl-CoA carboxylase, biotin carboxylase, biotin carboxyl carrier protein: G5V58_16035, G5V58_23430; propionyl-CoA/long-chain acyl-CoA carboxylase carboxyl transferase subunit: G5V58_15990; acyl-CoA carboxylase epsilon subunit: G5V58_15995.
(2R)-O-Phospho-3-sulfolactate <=> (2R)-3-Sulfolactate. (2R)-O-Phospho-3-sulfolactate + H2O <=> (2R)-3-Sulfolactate + Orthophosphate (R05789, EC 3.1.3.71). Catalysed by 2-phosphosulfolactate phosphatase: G5V58_23315.
(2R)-3-Sulfolactate <=> 3-Sulfopyruvate. (2R)-3-Sulfolactate + NAD+ <=> 3-Sulfopyruvate + NADH + H+ (R07136, EC 1.1.1.37). Catalysed by malate dehydrogenase: G5V58_16440.
L-Arginine <=> L-Ornithine + Urea. L-Arginine + H2O <=> L-Ornithine + Urea (R00551, EC 3.5.3.1). Catalysed by arginase: G5V58_08955.
L-Aspartate 4-semialdehyde <=> L-2,4-Diaminobutanoate. L-Glutamate + L-Aspartate 4-semialdehyde <=> 2-Oxoglutarate + L-2,4-Diaminobutanoate (R06977, EC 2.6.1.76). Catalysed by L-2,4-diaminobutyrate transaminase: G5V58_03870.
Sedoheptulose 7-phosphate <=> D-glycero-beta-D-manno-Heptose 7-phosphate (R05645, EC 5.3.1.28). Catalysed by D-sedoheptulose 7-phosphate isomerase: G5V58_20145.
D-glycero-beta-D-manno-Heptose 1,7-bisphosphate <=> D-glycero-beta-D-manno-Heptose 1-phosphate. D-glycero-beta-D-manno-Heptose 1,7-bisphosphate + H2O <=> D-glycero-beta-D-manno-Heptose 1-phosphate + Orthophosphate (R05647, EC 3.1.3.82). Catalysed by D-glycero-D-manno-heptose 1,7-bisphosphate phosphatase: G5V58_20155.
Propanoyl-CoA <=> Propenoyl-CoA. Propanoyl-CoA + Oxygen <=> Propenoyl-CoA + Hydrogen peroxide (R12356, EC 1.3.3.6). Catalysed by acyl-CoA oxidase: G5V58_24700.
3-Oxopropanoate <=> Acetyl-CoA. 3-Oxopropanoate + CoA + NAD+ <=> Acetyl-CoA + CO2 + NADH + H+ (R00705, EC 1.2.1.18, 1.2.1.27). Catalysed by malonate-semialdehyde dehydrogenase (acetylating) / methylmalonate-semialdehyde dehydrogenase: G5V58_05130.
3-Oxopropanoate <=> Acetyl-CoA. 3-Oxopropanoate + CoA + NADP+ <=> Acetyl-CoA + CO2 + NADPH + H+ (R00706, EC 1.2.1.18). Catalysed by malonate-semialdehyde dehydrogenase (acetylating) / methylmalonate-semialdehyde dehydrogenase: G5V58_05130.
O-Phospho-L-homoserine <=> L-Threonine. O-Phospho-L-homoserine + H2O <=> L-Threonine + Orthophosphate (R01466, EC 4.2.3.1). Catalysed by threonine synthase: G5V58_14635, G5V58_18565.
2-Oxocyclohexane-1-carbonyl-CoA <=> Pimeloyl-CoA. 2-Oxocyclohexane-1-carbonyl-CoA + H2O <=> Pimeloyl-CoA (R05592, EC 3.1.2.-). Catalysed by 2-ketocyclohexanecarboxyl-CoA hydrolase: G5V58_19215.
Trimethylamine <=> 2-(Methylthio)ethanesulfonate. Trimethylamine + Coenzyme M <=> 2-(Methylthio)ethanesulfonate + Dimethylamine (R09124, EC 2.1.1.250). Catalysed by trimethylamine---corrinoid protein Co-methyltransferase: G5V58_23210.
L-Serine <=> Pyruvate. L-Serine <=> Pyruvate + Ammonia (R00220, EC 4.3.1.19). Catalysed by threonine dehydratase: G5V58_17545.
3-Aminopropanal <=> beta-Alanine. 3-Aminopropanal + NAD+ + H2O <=> beta-Alanine + NADH + H+ (R00904, EC 1.2.1.3). Catalysed by aldehyde dehydrogenase (NAD+): G5V58_02705, G5V58_09245, G5V58_16190.
8-Amino-7-(carboxyamino)nonanoate <=> Dethiobiotin. 8-Amino-7-(carboxyamino)nonanoate + ATP <=> Dethiobiotin + ADP + Orthophosphate (R12934, EC 6.3.3.3). Catalysed by dethiobiotin synthetase: bioD.
L-Glutamate + L-Cysteine <=> gamma-L-Glutamyl-L-cysteine. ATP + L-Glutamate + L-Cysteine <=> ADP + Orthophosphate + gamma-L-Glutamyl-L-cysteine (R00894, EC 6.3.2.2). Catalysed by glutamate---cysteine ligase / carboxylate-amine ligase: G5V58_01245, G5V58_07670.
1D-myo-Inositol 3-phosphate <=> myo-Inositol. 1D-myo-Inositol 3-phosphate + H2O <=> myo-Inositol + Orthophosphate (R01187, EC 3.1.3.25). Catalysed by myo-inositol-1(or 4)-monophosphatase: G5V58_08890.
Agmatine <=> Putrescine. Agmatine + H2O <=> Putrescine + Urea (R01157, EC 3.5.3.11). Catalysed by agmatinase: speB (G5V58_06025).
2-Oxo-2,3-dihydrofuran-5-acetate <=> 3-Oxoadipate. 2-Oxo-2,3-dihydrofuran-5-acetate + H2O <=> 3-Oxoadipate (R02991, EC 3.1.1.24). Catalysed by 3-oxoadipate enol-lactonase / 4-carboxymuconolactone decarboxylase: G5V58_11585.
1-Acyl-sn-glycerol 3-phosphate <=> Phosphatidate. Phosphatidate + CoA <=> 1-Acyl-sn-glycerol 3-phosphate + Acyl-CoA (R02241, EC 2.3.1.51). Catalysed by 1-acyl-sn-glycerol-3-phosphate acyltransferase: G5V58_06940, G5V58_08385, G5V58_15250.
1,2-Diacyl-sn-glycerol <=> Triacylglycerol. Triacylglycerol + CoA <=> 1,2-Diacyl-sn-glycerol + Acyl-CoA (R02251, EC 2.3.1.20). Catalysed by wax synthase / diacylglycerol O-acyltransferase: G5V58_01185, G5V58_09625, G5V58_16840.
cis-4-Hydroxy-D-proline <=> 1-Pyrroline-4-hydroxy-2-carboxylate. cis-4-Hydroxy-D-proline + Acceptor <=> 1-Pyrroline-4-hydroxy-2-carboxylate + Reduced acceptor (R11428, EC 1.5.99.-). Catalysed by D-hydroxyproline dehydrogenase subunit gamma: G5V58_03860.
1-Pyrroline-4-hydroxy-2-carboxylate <=> 2,5-Dioxopentanoate. 1-Pyrroline-4-hydroxy-2-carboxylate + H2O <=> 2,5-Dioxopentanoate + Ammonia (R02280, EC 3.5.4.22). Catalysed by 1-pyrroline-4-hydroxy-2-carboxylate deaminase: G5V58_03855.
2,5-Dioxopentanoate <=> 2-Oxoglutarate. 2,5-Dioxopentanoate + NADP+ + H2O <=> 2-Oxoglutarate + NADPH + H+ (R00264, EC 1.2.1.3). Catalysed by aldehyde dehydrogenase (NAD+): G5V58_02705, G5V58_09245, G5V58_16190.
N-Acetylmuramic acid alpha-1-phosphate <=> UDP-N-acetylmuramate. N-Acetylmuramic acid alpha-1-phosphate + UTP <=> UDP-N-acetylmuramate + Diphosphate (R11025, EC 2.7.7.99). Catalysed by N-acetyl-alpha-D-muramate 1-phosphate uridylyltransferase: G5V58_20175.
Prephenate <=> 3-(4-Hydroxyphenyl)pyruvate. Prephenate + NAD+ <=> 3-(4-Hydroxyphenyl)pyruvate + CO2 + NADH + H+ (R01728, EC 1.3.1.12). Catalysed by prephenate dehydrogenase: G5V58_12035.
Phosphatidate <=> CDP-diacylglycerol. CTP + Phosphatidate <=> Diphosphate + CDP-diacylglycerol (R01799, EC 2.7.7.41). Catalysed by phosphatidate cytidylyltransferase: G5V58_05950.
L-Arogenate <=> L-Phenylalanine. L-Arogenate <=> L-Phenylalanine + H2O + CO2 (R00691, EC 4.2.1.51). Catalysed by prephenate dehydratase: G5V58_23550.
L-Glutamate 5-semialdehyde <=> L-Glutamate. L-Glutamate 5-semialdehyde + NADP+ + H2O <=> L-Glutamate + NADPH + H+ (R13148, EC 1.2.1.88). Catalysed by 1-pyrroline-5-carboxylate dehydrogenase: pruA (G5V58_16830).
Sphingosine 1-phosphate <=> Ethanolamine phosphate. Sphingosine 1-phosphate <=> Ethanolamine phosphate + Hexadecenal (R06516, EC 4.1.2.27). Catalysed by sphinganine-1-phosphate aldolase: G5V58_18640.
Nitrite <=> Ammonia. Ammonia + 3 NAD+ + 2 H2O <=> Nitrite + 3 NADH + 3 H+ (R00787, EC 1.7.1.15). Catalysed by nitrite reductase (NADH) small subunit: nirD (G5V58_18875).
Hexadecanoic acid <=> Palmitoyl-CoA. ATP + Hexadecanoic acid + CoA <=> AMP + Palmitoyl-CoA + Diphosphate (R01280, EC 6.2.1.3). Catalysed by long-chain-fatty-acid---CoA ligase: G5V58_06905, G5V58_07585, G5V58_07915, G5V58_19960, G5V58_24530, G5V58_24750.
Ubiquinone + NADH + H+ => Ubiquinol + NAD+. Ubiquinone + NADH + H+ + 4 H+ <=> Ubiquinol + NAD+ + 4 H+ (R11945, EC 7.1.1.2). Catalysed by NADH-quinone oxidoreductase subunit A: G5V58_25310; NADH-quinone oxidoreductase subunit B: G5V58_25315; NADH-quinone oxidoreductase subunit C: G5V58_25320; NADH-quinone oxidoreductase subunit D: G5V58_25325; NADH-quinone oxidoreductase subunit E: nuoE (G5V58_25330); NADH-quinone oxidoreductase subunit F: nuoF (G5V58_25335); NADH-quinone oxidoreductase subunit G: G5V58_25340; NADH-quinone oxidoreductase subunit H: nuoH (G5V58_25345); NADH-quinone oxidoreductase subunit I: nuoI (G5V58_25350); NADH-quinone oxidoreductase subunit J: G5V58_25355; NADH-quinone oxidoreductase subunit K: nuoK (G5V58_25360); NADH-quinone oxidoreductase subunit L: nuoL (G5V58_25365); NADH-quinone oxidoreductase subunit M: G5V58_25370; NADH-quinone oxidoreductase subunit N: nuoN (G5V58_25375).
D-Ribose 5-phosphate <=> 5-Phospho-alpha-D-ribose 1-diphosphate. ATP + D-Ribose 5-phosphate <=> AMP + 5-Phospho-alpha-D-ribose 1-diphosphate (R01049, EC 2.7.6.1). Catalysed by ribose-phosphate pyrophosphokinase: G5V58_03465, G5V58_17990.
D-Ribose 5-phosphate + D-Glyceraldehyde 3-phosphate + L-Glutamine <=> Pyridoxal phosphate. D-Ribose 5-phosphate + D-Glyceraldehyde 3-phosphate + L-Glutamine <=> Pyridoxal phosphate + L-Glutamate + 3 H2O + Orthophosphate (R10089, EC 4.3.3.6). Catalysed by pyridoxal 5'-phosphate synthase pdxS subunit: pdxS (G5V58_12865); pyridoxal 5'-phosphate synthase pdxT subunit: pdxT (G5V58_12845).
2-Oxoadipate <=> Glutaryl-CoA. 2-Oxoadipate + CoA + NAD+ <=> Glutaryl-CoA + CO2 + NADH + H+ (R01933, EC 1.2.1.-). Catalysed by dihydrolipoyl dehydrogenase: lpdA.
Glucosyl-4,4'-diaponeurosporenoate <=> Staphyloxanthin (R07656, EC 2.3.1.-). Catalysed by glycosyl-4,4'-diaponeurosporenoate acyltransferase: G5V58_13850.
Malonyl-[acyl-carrier protein] + Hexadecanoyl-[acp] <=> 3-Oxostearoyl-[acp]. Hexadecanoyl-[acp] + Malonyl-[acyl-carrier protein] <=> 3-Oxostearoyl-[acp] + Acyl-carrier protein + CO2 (R07762, EC 2.3.1.179). Catalysed by 3-oxoacyl-[acyl-carrier-protein] synthase II: fabF.
3-Oxostearoyl-[acp] <=> (3R)-3-Hydroxyoctadecanoyl-[acyl-carrier protein]. 3-Oxostearoyl-[acp] + NADPH + H+ <=> (3R)-3-Hydroxyoctadecanoyl-[acyl-carrier protein] + NADP+ (R07763, EC 1.1.1.100). Catalysed by 3-oxoacyl-[acyl-carrier protein] reductase: G5V58_03305, G5V58_03800, G5V58_03810, G5V58_09170, G5V58_09830, G5V58_10455, G5V58_10485, G5V58_10825, G5V58_12420, G5V58_13960, G5V58_25095.
CoA <=> Acyl-carrier protein. CoA + Apo-[acyl-carrier protein] <=> Adenosine 3',5'-bisphosphate + Acyl-carrier protein (R01625, EC 2.7.8.7). Catalysed by holo-[acyl-carrier protein] synthase: G5V58_02560, G5V58_04870.
Acetoacetyl-CoA <=> Acetoacetate. Succinyl-CoA + Acetoacetate <=> Succinate + Acetoacetyl-CoA (R00410, EC 2.8.3.5). Catalysed by 3-oxoacid CoA-transferase subunit A: G5V58_21045; 3-oxoacid CoA-transferase subunit B: G5V58_21040.
Acetoacetyl-CoA <=> Acetoacetate. ATP + Acetoacetate + CoA <=> AMP + Diphosphate + Acetoacetyl-CoA (R01357, EC 6.2.1.16). Catalysed by acetoacetyl-CoA synthetase: G5V58_20600.
Acetoacetyl-CoA <=> (S)-3-Hydroxybutanoyl-CoA. (S)-3-Hydroxybutanoyl-CoA + NADP+ <=> Acetoacetyl-CoA + NADPH + H+ (R01976, EC 1.1.1.157). Catalysed by 3-hydroxybutyryl-CoA dehydrogenase: G5V58_14460, G5V58_24355.
(R)-3-Hydroxybutanoyl-CoA <=> Poly-beta-hydroxybutyrate. n (R)-3-Hydroxybutanoyl-CoA <=> Poly-beta-hydroxybutyrate + n CoA (R04254, EC 2.3.1.304). Catalysed by poly[(R)-3-hydroxyalkanoate] polymerase subunit PhaC: G5V58_18630.
Butanoyl-CoA <=> Crotonoyl-CoA. Butanoyl-CoA + NADP+ <=> Crotonoyl-CoA + NADPH + H+ (R09738, EC 1.3.1.86). Catalysed by crotonyl-CoA reductase: ccrA (G5V58_14345).
3-Oxopropanoate <=> beta-Alanine. beta-Alanine + 2-Oxoglutarate <=> 3-Oxopropanoate + L-Glutamate (R00908, EC 2.6.1.19). Catalysed by 4-aminobutyrate aminotransferase / (S)-3-amino-2-methylpropionate transaminase / 5-aminovalerate transaminase: gabT.
Propanoyl-CoA <=> 2-Methylacetoacetyl-CoA. Propanoyl-CoA + Acetyl-CoA <=> CoA + 2-Methylacetoacetyl-CoA (R00927, EC 2.3.1.16). Catalysed by acetyl-CoA acyltransferase: G5V58_09840, G5V58_09910, G5V58_19080, G5V58_19185, G5V58_22635.
Propanoyl-CoA <=> Enzyme N6-(S-propyldihydrolipoyl)lysine. Propanoyl-CoA + Enzyme N6-(dihydrolipoyl)lysine <=> CoA + Enzyme N6-(S-propyldihydrolipoyl)lysine (R10998, EC 2.3.1.168). Catalysed by 2-oxoisovalerate dehydrogenase E2 component (dihydrolipoyl transacylase): G5V58_23815.
2-Chloro-3-oxoadipate <=> 2,5-Dichloro-4-oxohex-2-enedioate. 2,5-Dichloro-4-oxohex-2-enedioate + 2 NADH + 2 H+ <=> 2-Chloro-3-oxoadipate + Hydrochloric acid + 2 NAD+ (R06848, EC 1.3.1.32). Catalysed by maleylacetate reductase: G5V58_19735.
2,5-Dichloro-4-oxohex-2-enedioate <=> 2,5-Dichloro-carboxymethylenebut-2-en-4-olide. 2,5-Dichloro-carboxymethylenebut-2-en-4-olide + H2O <=> 2,5-Dichloro-4-oxohex-2-enedioate (R06835, EC 3.1.1.45). Catalysed by carboxymethylenebutenolidase: G5V58_13235, G5V58_15905.
L-Glutamate <=> L-Glutamine. L-Glutamine + H2O <=> L-Glutamate + Ammonia (R00256, EC 3.5.1.2, 6.3.5.5). Catalysed by carbamoyl-phosphate synthase large subunit: carB; carbamoyl-phosphate synthase small subunit: carA; phosphoribosylformylglycinamidine synthase subunit PurQ / glutaminase: purQ.
L-Glutamate <=> D-Glutamate (R00260, EC 5.1.1.3). Catalysed by glutamate racemase: G5V58_03475.
2-Oxoglutarate <=> L-Glutamate. 2 L-Glutamate + NADP+ <=> L-Glutamine + 2-Oxoglutarate + NADPH + H+ (R00114, EC 1.4.1.13). Catalysed by glutamate synthase (NADPH) large chain: gltB; glutamate synthase (NADPH) small chain: G5V58_07400.
L-Glutamate <=> (S)-1-Pyrroline-5-carboxylate. (S)-1-Pyrroline-5-carboxylate + NAD+ + 2 H2O <=> L-Glutamate + NADH + H+ (R00707, EC 1.2.1.88). Catalysed by 1-pyrroline-5-carboxylate dehydrogenase: pruA.
2-Oxoglutarate <=> L-Glutamate. L-Glutamate + NAD+ + H2O <=> 2-Oxoglutarate + Ammonia + NADH + H+ (R00243, EC 1.4.1.2). Catalysed by glutamate dehydrogenase: G5V58_16780.
Glycine + 2-Oxoglutarate <=> Glyoxylate + L-Glutamate. Glycine + H2O + Oxygen <=> Glyoxylate + Ammonia + Hydrogen peroxide (R00366, EC 1.4.3.3). Catalysed by D-amino-acid oxidase: G5V58_14495.
L-erythro-4-Hydroxyglutamate <=> L-1-Pyrroline-3-hydroxy-5-carboxylate. L-1-Pyrroline-3-hydroxy-5-carboxylate + NAD+ + 2 H2O <=> L-erythro-4-Hydroxyglutamate + NADH + H+ (R04444, EC 1.2.1.88). Catalysed by 1-pyrroline-5-carboxylate dehydrogenase: pruA.
L-erythro-4-Hydroxyglutamate <=> L-1-Pyrroline-3-hydroxy-5-carboxylate. L-1-Pyrroline-3-hydroxy-5-carboxylate + NADP+ + 2 H2O <=> L-erythro-4-Hydroxyglutamate + NADPH + H+ (R04445, EC 1.2.1.88). Catalysed by 1-pyrroline-5-carboxylate dehydrogenase: pruA.
L-erythro-4-Hydroxyglutamate <=> L-4-Hydroxyglutamate semialdehyde. L-erythro-4-Hydroxyglutamate + NADH + H+ <=> L-4-Hydroxyglutamate semialdehyde + NAD+ + H2O (R05051, EC 1.2.1.88). Catalysed by 1-pyrroline-5-carboxylate dehydrogenase: pruA.
Glyoxylate <=> Glycolate. Glycolate + Acceptor <=> Glyoxylate + Reduced acceptor (R00476, EC 1.1.99.14). Catalysed by glycolate dehydrogenase FAD-linked subunit: G5V58_00065.
Pyridoxine <=> Pyridoxine phosphate. ATP + Pyridoxine <=> ADP + Pyridoxine phosphate (R01909, EC 2.7.1.35). Catalysed by pyridoxine kinase: pdxY (G5V58_18700).
Glycine <=> L-Threonine. L-Threonine <=> Glycine + Acetaldehyde (R00751, EC 4.1.2.48). Catalysed by threonine aldolase: G5V58_07010.
Ammonia <=> Carbamoyl phosphate. ATP + Ammonia + HCO3- <=> ADP + Carbamoyl phosphate + H2O (R00150, EC 2.7.2.2). Catalysed by carbamate kinase: G5V58_15300.
L-Aspartate <=> D-Aspartate (R00491, EC 5.1.1.13). Catalysed by aspartate racemase: G5V58_18970.
Pyruvate <=> (S)-Lactate. (S)-Lactate + 2 Ferricytochrome c <=> Pyruvate + 2 Ferrocytochrome c + 2 H+ (R00196, EC 1.1.2.3). Catalysed by L-lactate dehydrogenase (cytochrome): G5V58_03655.
(S)-Lactate <=> Acetate. (S)-Lactate + Oxygen <=> Acetate + CO2 + H2O (R00319, EC 1.13.12.4). Catalysed by lactate 2-monooxygenase: G5V58_20965.
Acetate <=> Acetyl-CoA. ATP + Acetate + CoA <=> ADP + Acetyl-CoA + Orthophosphate (R00229, EC 6.2.1.13). Catalysed by acetate---CoA ligase (ADP-forming): G5V58_03220.
Acetate <=> Acetyl adenylate. ATP + Acetate <=> Diphosphate + Acetyl adenylate (R00316, EC 6.2.1.1). Catalysed by acetyl-CoA synthetase: acs.
Acetyl adenylate <=> Acetyl-CoA. Acetyl adenylate + CoA <=> AMP + Acetyl-CoA (R00236, EC 6.2.1.1). Catalysed by acetyl-CoA synthetase: acs.
Acetaldehyde <=> Acetate. Acetaldehyde + NAD+ + H2O <=> Acetate + NADH + H+ (R00710, EC 1.2.1.3). Catalysed by aldehyde dehydrogenase (NAD+): G5V58_02705, G5V58_09245, G5V58_16190.
Pyruvate <=> Acetyl-CoA. Pyruvate + CoA + NAD+ <=> Acetyl-CoA + CO2 + NADH + H+ (R00209, EC 1.2.1.104). Catalysed by pyruvate dehydrogenase E1 component: aceE (G5V58_08335); dihydrolipoyl dehydrogenase: lpdA.
Pyruvate <=> L-Cysteine. L-Cysteine + H2O <=> Hydrogen sulfide + Pyruvate + Ammonia (R00782, EC 4.4.1.13). Catalysed by cysteine-S-conjugate beta-lyase: G5V58_22180.
